Fatty acid elongation in Yarrowia lipolytica
Subsystem of v4.1.2 (Halion1/dFBA-Y.lipo), a genome-scale metabolic model of Yarrowia lipolytica. It holds 42 reactions and 7 genes.

- decanoyl-CoA + H2O → CoA + decanoate + H+ in the peroxisome. peroxisomal acyl-CoA thioesterase (EC 3.1.2.2), encoded by YALI0F14729g. PMID 10092594. Reaction included due to orthology with S. cerevisiae gene, added by getModelFromHomology
- H2O + lauroyl-CoA → CoA + H+ + laurate in the peroxisome. peroxisomal acyl-CoA thioesterase (EC 3.1.2.2), encoded by YALI0F14729g. PMID 10092594. Reaction included due to orthology with S. cerevisiae gene, added by getModelFromHomology
- H2O + palmitoyl-CoA → CoA + H+ + palmitate in the peroxisome. peroxisomal acyl-CoA thioesterase (EC 3.1.2.2), encoded by YALI0F14729g. PMID 10092594. Reaction included due to orthology with S. cerevisiae gene, added by getModelFromHomology
- H2O + myristoyl-CoA → CoA + H+ + myristate in the peroxisome. peroxisomal acyl-CoA thioesterase (EC 3.1.2.2), encoded by YALI0F14729g. PMID 10092594. Reaction included due to orthology with S. cerevisiae gene, added by getModelFromHomology
- H2O + stearoyl-CoA → CoA + H+ + stearate in the peroxisome. peroxisomal acyl-CoA thioesterase (EC 3.1.2.2), encoded by YALI0F14729g. PMID 10092594. Reaction included due to orthology with S. cerevisiae gene, added by getModelFromHomology
- H2O + octanoyl-CoA → CoA + H+ + octanoate in the peroxisome. peroxisomal acyl-CoA thioesterase (EC 3.1.2.2), encoded by YALI0F14729g. PMID 10092594. Reaction included due to orthology with S. cerevisiae gene, added by getModelFromHomology
- H+ + NADPH + trans-but-2-enoyl-ACP → NADP(+) + butanoyl-ACP in the mitochondrion. enoyl-ACP reductase (butanoyl-ACP) (EC 1.3.1.104), encoded by YALI0C19624g. PMID 11509667. Reaction included due to orthology and bidirectional BLAST with S. cerevisiae gene, added by getModelFromHomology
- H+ + NADPH + trans-hex-2-enoyl-ACP → NADP(+) + hexanoyl-ACP in the mitochondrion. enoyl-ACP reductase (hexanoyl-ACP) (EC 1.3.1.104), encoded by YALI0C19624g. PMID 11509667. Reaction included due to orthology and bidirectional BLAST with S. cerevisiae gene, added by getModelFromHomology
- H+ + NADPH + trans-oct-2-enoyl-ACP → NADP(+) + octanoyl-ACP in the mitochondrion. enoyl-ACP reductase (octanoyl-ACP) (EC 1.3.1.104), encoded by YALI0C19624g. PMID 11509667. Reaction included due to orthology and bidirectional BLAST with S. cerevisiae gene, added by getModelFromHomology
- lauroyl-CoA + malonyl-CoA + H+ → CO2 + CoA + 3-oxotetradecanoyl-CoA in the endoplasmic reticulum membrane. elongase I (3-oxotetradecanoyl-CoA) (EC 2.3.1.199), encoded by YALI0B20196g. PMID 22345606. Reaction included due to bidirectional BLAST with S. cerevisiae gene, added by getModelFromHomology
- H+ + 3-oxotetradecanoyl-CoA + NADPH → NADP(+) + (S)-3-hydroxytetradecanoyl-CoA in the endoplasmic reticulum membrane. B-ketoacyl-CoA reductase ((S)-3-hydroxytetradecanoyl-CoA) (EC 1.1.1.330), encoded by YALI0A06787g. PMID 22345606. Reaction included due to orthology and bidirectional BLAST with S. cerevisiae gene, added by getModelFromHomology
- (S)-3-hydroxytetradecanoyl-CoA ⇌ H2O + trans-tetradec-2-enoyl-CoA in the endoplasmic reticulum membrane. B-hydroxyacyl-CoA dehydratase (trans-tetradec-2-enoyl-CoA) (EC 4.2.1.134), encoded by YALI0F11935g. PMID 22345606. Reaction included due to orthology with S. cerevisiae gene, added by getModelFromHomology
- H+ + NADPH + trans-tetradec-2-enoyl-CoA → myristoyl-CoA + NADP(+) in the endoplasmic reticulum membrane. trans-2-enoyl-CoA reductase (n-C14:0CoA) (EC 1.3.1.93), encoded by YALI0A04983g. PMID 22345606. Reaction included due to orthology with S. cerevisiae gene, added by getModelFromHomology
- malonyl-CoA + H+ + myristoyl-CoA → CO2 + CoA + 3-oxopalmitoyl-CoA in the endoplasmic reticulum membrane. elongase I (3-oxopalmitoyl-CoA) (EC 2.3.1.199), encoded by YALI0B20196g. PMID 22345606. Reaction included due to bidirectional BLAST with S. cerevisiae gene, added by getModelFromHomology
- H+ + 3-oxopalmitoyl-CoA + NADPH → NADP(+) + (S)-3-hydroxypalmitoyl-CoA in the endoplasmic reticulum membrane. B-ketoacyl-CoA reductase ((S)-3-hydroxypalmitoyl-CoA) (EC 1.1.1.330), encoded by YALI0A06787g. PMID 22345606. Reaction included due to orthology and bidirectional BLAST with S. cerevisiae gene, added by getModelFromHomology
- (S)-3-hydroxypalmitoyl-CoA ⇌ H2O + trans-hexadec-2-enoyl-CoA in the endoplasmic reticulum membrane. B-hydroxyacyl-CoA dehydratase (trans-hexadec-2-enoyl-CoA) (EC 4.2.1.134), encoded by YALI0F11935g. PMID 22345606. Reaction included due to orthology with S. cerevisiae gene, added by getModelFromHomology
- H+ + NADPH + trans-hexadec-2-enoyl-CoA → palmitoyl-CoA + NADP(+) in the endoplasmic reticulum membrane. trans-2-enoyl-CoA reductase (n-C16:0CoA) (EC 1.3.1.93), encoded by YALI0A04983g. PMID 22345606. Reaction included due to orthology with S. cerevisiae gene, added by getModelFromHomology
- malonyl-CoA + H+ + palmitoyl-CoA → CO2 + CoA + 3-oxooctadecanoyl-CoA in the endoplasmic reticulum membrane. elongase II (3-oxooctadecanoyl-CoA) (EC 2.3.1.199), encoded by YALI0B20196g. PMID 22345606. Reaction included due to bidirectional BLAST with S. cerevisiae gene, added by getModelFromHomology
- H+ + 3-oxooctadecanoyl-CoA + NADPH → NADP(+) + 3-hydroxyoctadecanoyl-CoA in the endoplasmic reticulum membrane. B-ketoacyl-CoA reductase (3-hydroxyoctadecanoyl-CoA) (EC 1.1.1.330), encoded by YALI0A06787g. PMID 22345606. Reaction included due to orthology and bidirectional BLAST with S. cerevisiae gene, added by getModelFromHomology
- 3-hydroxyoctadecanoyl-CoA ⇌ H2O + trans-octadec-2-enoyl-CoA in the endoplasmic reticulum membrane. B-hydroxyacyl-CoA dehydratase (trans-octadec-2-enoyl-CoA) (EC 4.2.1.134), encoded by YALI0F11935g. PMID 22345606. Reaction included due to orthology with S. cerevisiae gene, added by getModelFromHomology
- H+ + NADPH + trans-octadec-2-enoyl-CoA → stearoyl-CoA + NADP(+) in the endoplasmic reticulum membrane. trans-2-enoyl-CoA reductase (n-C18:0CoA) (EC 1.3.1.93), encoded by YALI0A04983g. PMID 22345606. Reaction included due to orthology with S. cerevisiae gene, added by getModelFromHomology
- malonyl-CoA + H+ + stearoyl-CoA → CO2 + CoA + 3-oxoicosanoyl-CoA in the endoplasmic reticulum membrane. elongase II or III (3-oxoicosanoyl-CoA) (EC 2.3.1.199), encoded by YALI0B20196g. PMID 22345606. Reaction included due to orthology and bidirectional BLAST with S. cerevisiae gene, added by getModelFromHomology
- H+ + 3-oxoicosanoyl-CoA + NADPH → NADP(+) + 3-hydroxyicosanoyl-CoA in the endoplasmic reticulum membrane. B-ketoacyl-CoA reductase (3-hydroxyicosanoyl-CoA) (EC 1.1.1.330), encoded by YALI0A06787g. PMID 22345606. Reaction included due to orthology and bidirectional BLAST with S. cerevisiae gene, added by getModelFromHomology
- 3-hydroxyicosanoyl-CoA ⇌ H2O + trans-icos-2-enoyl-CoA in the endoplasmic reticulum membrane. B-hydroxyacyl-CoA dehydratase (trans-icos-2-enoyl-CoA) (EC 4.2.1.134), encoded by YALI0F11935g. PMID 22345606. Reaction included due to orthology with S. cerevisiae gene, added by getModelFromHomology
- H+ + NADPH + trans-icos-2-enoyl-CoA → icosanoyl-CoA + NADP(+) in the endoplasmic reticulum membrane. trans-2-enoyl-CoA reductase (n-C20:0CoA) (EC 1.3.1.93), encoded by YALI0A04983g. PMID 22345606. Reaction included due to orthology with S. cerevisiae gene, added by getModelFromHomology
- malonyl-CoA + H+ + icosanoyl-CoA → CO2 + CoA + 3-oxodocosanoyl-CoA in the endoplasmic reticulum membrane. elongase II or III (3-oxodocosanoyl-CoA) (EC 2.3.1.199), encoded by YALI0B20196g. PMID 22345606. Reaction included due to orthology and bidirectional BLAST with S. cerevisiae gene, added by getModelFromHomology
- H+ + 3-oxodocosanoyl-CoA + NADPH → NADP(+) + 3-hydroxydocosanoyl-CoA in the endoplasmic reticulum membrane. B-ketoacyl-CoA reductase (3-hydroxydocosanoyl-CoA) (EC 1.1.1.330), encoded by YALI0A06787g. PMID 22345606. Reaction included due to orthology and bidirectional BLAST with S. cerevisiae gene, added by getModelFromHomology
- 3-hydroxydocosanoyl-CoA ⇌ H2O + trans-docos-2-enoyl-CoA in the endoplasmic reticulum membrane. B-hydroxyacyl-CoA dehydratase (trans-docos-2-enoyl-CoA) (EC 4.2.1.134), encoded by YALI0F11935g. PMID 22345606. Reaction included due to orthology with S. cerevisiae gene, added by getModelFromHomology
- H+ + NADPH + trans-docos-2-enoyl-CoA → docosanoyl-CoA + NADP(+) in the endoplasmic reticulum membrane. trans-2-enoyl-CoA reductase (n-C22:0CoA) (EC 1.3.1.93), encoded by YALI0A04983g. PMID 22345606. Reaction included due to orthology with S. cerevisiae gene, added by getModelFromHomology
- malonyl-CoA + H+ + docosanoyl-CoA → CO2 + CoA + 3-oxotetracosanoyl-CoA in the endoplasmic reticulum membrane. elongase II or III (3-oxotetracosanoyl-CoA) (EC 2.3.1.199), encoded by YALI0B20196g. PMID 22345606. Reaction included due to orthology and bidirectional BLAST with S. cerevisiae gene, added by getModelFromHomology
- H+ + 3-oxotetracosanoyl-CoA + NADPH → NADP(+) + 3-hydroxytetracosanoyl-CoA in the endoplasmic reticulum membrane. B-ketoacyl-CoA reductase (3-hydroxytetracosanoyl-CoA) (EC 1.1.1.330), encoded by YALI0A06787g. PMID 22345606. Reaction included due to orthology and bidirectional BLAST with S. cerevisiae gene, added by getModelFromHomology
- 3-hydroxytetracosanoyl-CoA ⇌ H2O + trans-tetracos-2-enoyl-CoA in the endoplasmic reticulum membrane. B-hydroxyacyl-CoA dehydratase (trans-tetracos-2-enoyl-CoA) (EC 4.2.1.134), encoded by YALI0F11935g. PMID 22345606. Reaction included due to orthology with S. cerevisiae gene, added by getModelFromHomology
- H+ + NADPH + trans-tetracos-2-enoyl-CoA → tetracosanoyl-CoA + NADP(+) in the endoplasmic reticulum membrane. trans-2-enoyl-CoA reductase (n-C24:0CoA) (EC 1.3.1.93), encoded by YALI0A04983g. PMID 22345606. Reaction included due to orthology with S. cerevisiae gene, added by getModelFromHomology
- malonyl-CoA + H+ + tetracosanoyl-CoA → CO2 + CoA + 3-oxohexacosanoyl-CoA in the endoplasmic reticulum membrane. elongase III (3-oxohexacosanoyl-CoA) (EC 2.3.1.199), encoded by YALI0B20196g. PMID 22345606. Reaction included due to orthology and bidirectional BLAST with S. cerevisiae gene, added by getModelFromHomology
- H+ + 3-oxohexacosanoyl-CoA + NADPH → NADP(+) + (S)-3-hydroxyhexacosanoyl-CoA in the endoplasmic reticulum membrane. B-ketoacyl-CoA reductase ((S)-3-hydroxyhexacosanoyl-CoA) (EC 1.1.1.330), encoded by YALI0A06787g. PMID 22345606. Reaction included due to orthology and bidirectional BLAST with S. cerevisiae gene, added by getModelFromHomology
- (S)-3-hydroxyhexacosanoyl-CoA ⇌ H2O + trans-hexacos-2-enoyl-CoA in the endoplasmic reticulum membrane. B-hydroxyacyl-CoA dehydratase (trans-hexacos-2-enoyl-CoA) (EC 4.2.1.134), encoded by YALI0F11935g. PMID 22345606. Reaction included due to orthology with S. cerevisiae gene, added by getModelFromHomology
- H+ + NADPH + trans-hexacos-2-enoyl-CoA → NADP(+) + hexacosanoyl-CoA in the endoplasmic reticulum membrane. trans-2-enoyl-CoA reductase (n-C26:0CoA) (EC 1.3.1.93), encoded by YALI0A04983g. PMID 22345606. Reaction included due to orthology with S. cerevisiae gene, added by getModelFromHomology
- H2O + butanoyl-CoA → CoA + H+ + butyrate in the peroxisome. peroxisomal acyl-CoA thioesterase (4:0) (EC 3.1.2.2), encoded by YALI0F14729g. PMID 16490786. Reaction included due to orthology with S. cerevisiae gene, added by getModelFromHomology
- H2O + hexanoyl-CoA → CoA + H+ + hexanoate in the peroxisome. peroxisomal acyl-CoA thioesterase (6:0) (EC 3.1.2.2), encoded by YALI0F14729g. PMID 16490786. Reaction included due to orthology with S. cerevisiae gene, added by getModelFromHomology
- H2O + palmitoleoyl-CoA → CoA + H+ + palmitoleate in the peroxisome. peroxisomal acyl-CoA thioesterase (16:1) (EC 3.1.2.2), encoded by YALI0F14729g. PMID 16490786. Reaction included due to orthology with S. cerevisiae gene, added by getModelFromHomology
- H2O + oleoyl-CoA → CoA + H+ + oleate in the peroxisome. peroxisomal acyl-CoA thioesterase (18:1) (EC 3.1.2.2), encoded by YALI0F14729g. PMID 16490786. Reaction included due to orthology with S. cerevisiae gene, added by getModelFromHomology
- H+ + oxygen + NADH + oleoyl-CoA → 2 H2O + NAD + linoleoyl-CoA in the endoplasmic reticulum membrane. oleoyl-CoA desaturase (n-C18:1CoA - n-C18:2CoA), ER membrane (EC 1.14.19.1), encoded by YALI0C05951g. Manual curation from iYali4

Genes: YALI0F14729g, YALI0C19624g, YALI0B20196g, YALI0A06787g, YALI0F11935g, YALI0A04983g, YALI0C05951g